Nitrogen metabolism in an organism or community that the file does not name
Subsystem of 2014_07_24_model (marichards/methanococcus), a genome-scale metabolic model of an organism or community that the file does not name. It holds 3 reactions and 5 genes.
The model file names no subsystems; reactions are grouped by the subsystem or pathway that their identifiers have in BiGG, VMH, KEGG or MetaCyc, so a group may be only a fragment of its pathway.

- 2 H + 16 H2O + 16 ATP + 8 Reducedferredoxin + N2 <=> 16 Phosphate + 16 ADP + 2 NH3 + 8 Oxidizedferredoxin + H2 in the cytosol. reduced ferredoxin:dinitrogen oxidoreductase (ATP-hydrolysing) (EC 1.18.6.1), encoded by mmp0853 or mmp0856 or mmp0857.
- 2 H + Carbamate <=> CO2 + NH3 in the cytosol. carbamate hydro-lyase (EC 3.5.1.110, 4.2.1.104), no gene assigned.
- CO2 + H2O => H + H2CO3 in the cytosol. Carbonic acid hydro-lyase (EC 4.2.1.1), encoded by mmp1299 or mmp0049.

Genes: mmp0853, mmp0856, mmp0857, mmp1299, mmp0049